SRR9275121.asm1 (Gibbons-Lab/2021_microbiome_course_data): Nucleotide Salvage Pathway
Organism: an organism or community that the file does not name
82 reactions and 40 genes.
The model file names no subsystems; reactions are grouped by the subsystem or pathway that their identifiers have in BiGG, VMH, KEGG or MetaCyc, so a group may be only a fragment of its pathway.

- AMP + ATP <=> 2 ADP in the cytosol. Adenylate kinase (EC 2.7.4.3), encoded by k141_51_49. Rhea 12973, 12974; KEGG R00127; MetaNetX MNXR95450.
- AMP + GTP <=> ADP + GDP in the cytosol. Adentylate kinase (GTP) (EC 2.7.4.10, 2.7.4.4), encoded by k141_33_138 or k141_51_49. Rhea 29863, 29864; MetaNetX MNXR95452.
- ATP => CAMP + Diphosphate in the cytosol. Adenylate cyclase (EC 4.6.1.1), encoded by k141_25_73. Rhea 15389, 15390; KEGG R00089; MetaNetX MNXR95444.
- CAMP + H2O => AMP + H+ in the cytosol. 3',5'-cyclic-nucleotide phosphodiesterase (EC 3.1.4.17, 3.1.4.53), no gene assigned. Rhea 25277, 25278; KEGG R00191; MetaNetX MNXR95886.
- Adenosine + ATP => ADP + AMP + H+ in the cytosol. Adenosine kinase (EC 2.7.1.20, 2.7.1.74), encoded by k141_51_49. Rhea 20824, 20825; KEGG R00185; MetaNetX MNXR95456.
- ADPribose + H2O => AMP + 2 H+ + Alpha-D-Ribose 5-phosphate in the cytosol. ADPribose diphosphatase (EC 3.6.1.13), encoded by k141_15_29. MetaNetX MNXR95480.
- Adenine + 5-Phospho-alpha-D-ribose 1-diphosphate => AMP + Diphosphate in the cytosol. Adenine phosphoribosyltransferase (EC 2.4.2.7, 2.4.2.8), encoded by k141_23_133 or k141_31_21. Rhea 16609, 16610; KEGG R00190; MetaNetX MNXR95482.
- 2 ATP + H+ => P1,P4-Bis(5'-adenosyl) tetraphosphate + Diphosphate in the cytosol. Ap4A synthetase (EC 2.7.7), encoded by k141_51_15. Rhea 34935, 34936; MetaNetX MNXR95858.
- P1,P4-Bis(5'-adenosyl) tetraphosphate + H2O => 2 ADP + 2 H+ in the cytosol. Ap4A hydrolase (EC 3.6.1.41), no gene assigned. Rhea 24252, 24253; KEGG R00125; MetaNetX MNXR95856.
- ATP + H2O + H+ => ITP + Ammonium in the cytosol. ATP amine hydrolysis (spontaneous) (EC 3.5.4.17, 3.5.4.18), spontaneous (no gene). Rhea 13037, 13038; KEGG R00088; MetaNetX MNXR96130.
- AMP + ITP <=> ADP + IDP in the cytosol. Adentylate kinase (ITP), encoded by k141_51_49. Rhea 29867, 29868; MetaNetX MNXR95453.
- H2O + ITP => H+ + IMP + Diphosphate in the cytosol. Nucleoside triphosphate pyrophosphorylase (itp) (EC 3.6.1.-, 3.6.1.8, 3.6.1.9), encoded by k141_51_160. Rhea 29399, 29400; KEGG R00720; MetaNetX MNXR102056.
- ATP + CMP <=> ADP + CDP in the cytosol. Cytidylate kinase (CMP) (EC 2.7.4.14, 2.7.4.25), encoded by k141_34_78. Rhea 11600, 11601; KEGG R00512; MetaNetX MNXR97047.
- ATP + CDP <=> ADP + CTP in the cytosol. Nucleoside-diphosphate kinase (ATP:CDP) (EC 2.7.4.6), encoded by k141_51_49. Rhea 25237, 25238; KEGG R00570; MetaNetX MNXR101936.
- CTP + H2O => CDP + H+ + Phosphate in the cytosol. Nucleoside-triphosphatase (CTP) (EC 3.6.1.15, 3.6.1.5), encoded by k141_51_161. Rhea 29387, 29388; KEGG R00569; MetaNetX MNXR102045.
- CDP + H+ + Phosphoenolpyruvate => CTP + Pyruvate in the cytosol. Pyruvate kinase(4) (EC 2.7.1.40), encoded by k141_15_25. KEGG R00572; MetaNetX MNXR103373.
- CTP + H2O => CMP + H+ + Diphosphate in the cytosol. Nucleoside triphosphate pyrophosphorylase (ctp) (EC 3.6.1.65, 3.6.1.8, 3.6.1.9), encoded by k141_50_38. Rhea 27762, 27763; KEGG R00515; MetaNetX MNXR102053.
- CTP + Reduced thioredoxin => DCTP + H2O + Oxidized thioredoxin in the cytosol. Ribonucleoside triphosphate reductase  CTP (EC 1.17.4.2), encoded by k141_14_11 or k141_50_26 or (k141_50_25 and k141_50_26). KEGG R02022; MetaNetX MNXR104076.
- DCTP + H2O + H+ => DUTP + Ammonium in the cytosol. DCTP deaminase (EC 3.5.4.13), encoded by k141_43_12. Rhea 22680, 22681; KEGG R02325; MetaNetX MNXR97201.
- DUTP + H2O => DUMP + H+ + Diphosphate in the cytosol. DUTP diphosphatase (EC 3.6.1.-, 3.6.1.23, 3.6.1.9), encoded by k141_25_124 or k141_25_39 or k141_51_160. Rhea 10248, 10249; KEGG R02100; MetaNetX MNXR97822.
- DUMP + H2O => Deoxyuridine + Phosphate in the cytosol. 5'-nucleotidase (dUMP) (EC 3.1.3.5, 3.1.3.89), encoded by k141_33_133. Rhea 29355, 29356; KEGG R02102; MetaNetX MNXR102028.
- DUMP + 5,10-Methylenetetrahydrofolate => 7,8-Dihydrofolate + DTMP in the cytosol. Thymidylate synthase (EC 2.1.1.45), encoded by k141_51_3. Rhea 12104, 12105; KEGG R02101; MetaNetX MNXR104889.
- ATP + DTMP <=> ADP + DTDP in the cytosol. DTMP kinase (EC 2.7.4.12, 2.7.4.13, 2.7.4.9), encoded by k141_51_224. Rhea 13517, 13518; KEGG R02094; MetaNetX MNXR97804.
- ATP + DTDP <=> ADP + DTTP in the cytosol. Nucleoside-diphosphate kinase (ATP:dTDP) (EC 2.7.4.6), encoded by k141_51_49. Rhea 27682, 27683; KEGG R02093; MetaNetX MNXR101937.
- DTTP + H2O => DTMP + H+ + Diphosphate in the cytosol. Nucleoside triphosphate pyrophosphorylase (dttp) (EC 3.6.1.19, 3.6.1.9), encoded by k141_25_124. Rhea 28534, 28535; KEGG R11323; MetaNetX MNXR97809.
- DTMP + H2O => Phosphate + Thymidine in the cytosol. 5'-nucleotidase (dTMP) (EC 3.1.3.35, 3.1.3.5, 3.1.3.89), encoded by k141_33_133. Rhea 11080, 11081; KEGG R01569; MetaNetX MNXR102035.
- ATP + Thymidine => ADP + DTMP + H+ in the cytosol. Thymidine kinase (ATP:thymidine) (EC 2.7.1.145, 2.7.1.21), encoded by k141_51_224. Rhea 19129, 19130; KEGG R01567; MetaNetX MNXR104885.
- Phosphate + Thymidine <=> 2-Deoxy-D-ribose 1-phosphate + Thymine in the cytosol. Thymidine phosphorylase (EC 2.4.2.2, 2.4.2.4), no gene assigned. Rhea 16037, 16038; KEGG R01570; MetaNetX MNXR104887.
- Deoxyinosine + Phosphate <=> 2-Deoxy-D-ribose 1-phosphate + Hypoxanthine in the cytosol. Purine-nucleoside phosphorylase (Deoxyinosine) (EC 2.4.2.1, 2.4.2.4), no gene assigned. Rhea 27750, 27751; KEGG R02748; MetaNetX MNXR103348.
- Hypoxanthine + 5-Phospho-alpha-D-ribose 1-diphosphate => IMP + Diphosphate in the cytosol. Hypoxanthine phosphoribosyltransferase (Hypoxanthine) (EC 2.4.2.8), encoded by k141_31_21. Rhea 17973, 17974; KEGG R01132; MetaNetX MNXR100752.
- DTDP + H+ + Phosphoenolpyruvate => DTTP + Pyruvate in the cytosol. RE2954, encoded by k141_15_25.
- ATP + DUMP <=> ADP + DUDP in the cytosol. Uridylate kinase (dUMP) (EC 2.7.4.13, 2.7.4.4, 2.7.4.9), encoded by k141_23_109 or k141_34_78 or k141_51_224. Rhea 30655, 30656; KEGG R02098; MetaNetX MNXR105160.
- ATP + DUDP <=> ADP + DUTP in the cytosol. Nucleoside-diphosphate kinase (ATP:dUDP) (EC 2.7.4.6), encoded by k141_51_49. Rhea 28582, 28583; KEGG R02331; MetaNetX MNXR101938.
- ATP + DCDP <=> ADP + DCTP in the cytosol. Nucleoside-diphosphate kinase (ATP:dCDP) (EC 2.7.4.6), encoded by k141_51_49. Rhea 27678, 27679; KEGG R02326; MetaNetX MNXR101939.
- DCTP + H2O => DCMP + H+ + Diphosphate in the cytosol. Nucleoside triphosphate pyrophosphorylase (dctp) (EC 3.6.1.12, 3.6.1.65, 3.6.1.9), encoded by k141_25_124 or k141_50_38. Rhea 22636, 22637; KEGG R01668; MetaNetX MNXR97203.
- ATP + DCMP <=> ADP + DCDP in the cytosol. Cytidylate kinase (dCMP) (EC 2.7.4.13, 2.7.4.14, 2.7.4.25), encoded by k141_34_78. Rhea 25094, 25095; KEGG R01665; MetaNetX MNXR97053.
- CTP + Flavodoxin (reduced) - obsolete => DCTP + Flavodoxin (oxidized) - obsolete + H2O in the cytosol. Ribonucleoside-triphosphate reductase (CTP) (flavodoxin), encoded by k141_50_26 or (k141_50_25 and k141_50_26). MetaNetX MNXR104077.
- CDP + Reduced thioredoxin => DCDP + H2O + Oxidized thioredoxin in the cytosol. Ribonucleoside-diphosphate reductase (CDP) (EC 1.17.4.1), encoded by k141_14_11. KEGG R02024; MetaNetX MNXR104064.
- ATP + DAMP <=> ADP + DADP in the cytosol. Deoxyadenylate kinase (EC 2.7.4.11, 2.7.4.13, 2.7.4.3), encoded by k141_51_49. Rhea 23100, 23101; KEGG R01547; MetaNetX MNXR96117.
- ATP + DADP <=> ADP + DATP in the cytosol. Nucleoside-diphosphate kinase (ATP:dADP) (EC 2.7.4.6), encoded by k141_51_49. Rhea 27674, 27675; KEGG R01137; MetaNetX MNXR101940.
- DATP + H2O + H+ => DITP(4-) + Ammonium in the cytosol. DATP amine hydrolysis (spontaneous), spontaneous (no gene). MetaNetX MNXR97174.
- DITP(4-) + H2O => DIMP C10H12N4O7P + H+ + Diphosphate in the cytosol. Nucleoside triphosphate pyrophosphorylase (ditp) (EC 3.6.1.-, 3.6.1.66), encoded by k141_51_160. Rhea 28342, 28343; KEGG R03531; MetaNetX MNXR102050.
- DIMP C10H12N4O7P + H2O => Deoxyinosine + Phosphate in the cytosol. 5'-nucleotidase (dIMP), no gene assigned. Rhea 29383, 29384; MetaNetX MNXR102031.
- 2 GTP => Cyclic diguanosine monophosphate + 2 Diphosphate in the cytosol. Diguanylate cyclase, encoded by k141_31_27 or k141_33_82 or k141_33_90 or k141_37_15 or k141_51_113. MetaNetX MNXR97353.
- 5,6-dihydrouracil + NAD+ <=> H+ + NADH + Uracil in the cytosol. Dihydrouracil dehydrogenase (NAD) (EC 1.3.1.1), encoded by k141_51_335. Rhea 20189, 20190; KEGG R00977; MetaNetX MNXR97816.
- 5-Phospho-alpha-D-ribose 1-diphosphate + Uracil => Diphosphate + UMP in the cytosol. Uracil phosphoribosyltransferase (EC 2.4.2.9), encoded by k141_51_259. Rhea 13017, 13018; KEGG R00966; MetaNetX MNXR105142.
- H2O + UMP => Phosphate + Uridine in the cytosol. 5'-nucleotidase (UMP) (EC 3.1.3.5), encoded by k141_33_133. Rhea 29359, 29360; KEGG R00963; MetaNetX MNXR102032.
- ATP + UMP <=> ADP + UDP in the cytosol. UMP kinase (EC 2.7.4.14, 2.7.4.22, 2.7.4.4), encoded by k141_23_109 or k141_34_78 or (k141_23_109 and k141_34_78). Rhea 24400, 24401; KEGG R00158; MetaNetX MNXR105118.
- GTP + 2 H2O => GMP + 2 H+ + 2 Phosphate in the cytosol. GTP diphosphohydrolase (EC 3.6.1.5), encoded by k141_25_38. MetaNetX MNXR100458.
- ATP + GMP <=> ADP + GDP in the cytosol. Guanylate kinase (GMP:ATP) (EC 2.7.4.8), encoded by k141_33_138. Rhea 20780, 20781; KEGG R00332; MetaNetX MNXR100144.
- GTP + H2O + H+ => Ammonium + XTP in the cytosol. GTP amine hydrolysis (spontaneous), spontaneous (no gene). MetaNetX MNXR100459.
- H2O + XTP => H+ + Diphosphate + Xanthosine 5'-phosphate in the cytosol. Nucleoside triphosphate pyrophosphorylase (xtp) (EC 3.6.1.-, 3.6.1.66), encoded by k141_51_160. Rhea 28610, 28611; KEGG R02720; MetaNetX MNXR102051.
- GTP => 3',5'-Cyclic GMP + Diphosphate in the cytosol. Guanylate cyclase (EC 4.6.1.1, 4.6.1.2), encoded by k141_31_27 or k141_33_90 or k141_37_15. Rhea 13665, 13666; KEGG R00434; MetaNetX MNXR100463.
- 3',5'-Cyclic GMP + H2O => GMP + H+ in the cytosol. 3',5'-cyclic-nucleotide phosphodiesterase (EC 3.1.4.17, 3.1.4.35), encoded by k141_31_27 or k141_37_15. Rhea 16957, 16958; KEGG R01234; MetaNetX MNXR100078.
- Guanine + H2O + H+ => Ammonium + Xanthine in the cytosol. Guanine deaminase (EC 3.5.4.3), encoded by k141_43_9. Rhea 14665, 14666; KEGG R01676; MetaNetX MNXR100464.
- 5-Phospho-alpha-D-ribose 1-diphosphate + Xanthine => Diphosphate + Xanthosine 5'-phosphate in the cytosol. Xanthine phosphoribosyltransferase (EC 2.4.2.22, 2.4.2.8), encoded by k141_23_13 or k141_31_21. Rhea 10800, 10801; KEGG R02142; MetaNetX MNXR105243.
- Guanine + 5-Phospho-alpha-D-ribose 1-diphosphate => GMP + Diphosphate in the cytosol. Guanine phosphoribosyltransferase (EC 2.4.2.22, 2.4.2.7, 2.4.2.8), encoded by k141_23_133 or k141_31_21. Rhea 25424, 25425; KEGG R01229; MetaNetX MNXR100409.
- H2O + Inosine => Hypoxanthine + D-Ribose in the cytosol. Inosine hydrolase (EC 3.2.2.1, 3.2.2.2, 3.2.2.8), encoded by k141_25_209 or k141_37_93. Rhea 16657, 16658; KEGG R01770; MetaNetX MNXR100844.
- 5-Phosphoguanylyl(3->5)guanosine + H2O => 2 GMP + H+ in the cytosol. Linear diguanylate phosphodiesterase, encoded by k141_37_15. MetaNetX MNXR101036.
- ATP + GDP <=> ADP + GTP in the cytosol. Nucleoside-diphosphate kinase (ATP:GDP) (EC 2.7.4.6), encoded by k141_51_49. Rhea 27686, 27687; KEGG R00330; MetaNetX MNXR96119.
- ATP + UDP <=> ADP + UTP in the cytosol. Nucleoside-diphosphate kinase (ATP:UDP) (EC 2.7.4.6), encoded by k141_51_49. Rhea 25098, 25099; KEGG R00156; MetaNetX MNXR101935.
- H2O + UTP => H+ + Diphosphate + UMP in the cytosol. Nucleoside triphosphate pyrophosphorylase (utp) (EC 3.6.1.8, 3.6.1.9), encoded by k141_51_160. Rhea 29395, 29396; KEGG R00662; MetaNetX MNXR102055.
- Reduced thioredoxin + UTP => DUTP + H2O + Oxidized thioredoxin in the cytosol. Ribonucleoside triphosphate reductase  UTP (EC 1.17.4.2), encoded by k141_14_11 or k141_50_26 or (k141_50_25 and k141_50_26). KEGG R02023; MetaNetX MNXR104079.
- Flavodoxin (reduced) - obsolete + UTP => DUTP + Flavodoxin (oxidized) - obsolete + H2O in the cytosol. Ribonucleoside-triphosphate reductase (UTP) (flavodoxin), encoded by k141_50_26 or (k141_50_25 and k141_50_26). MetaNetX MNXR104080.
- ATP + H+ + Nicotinate D-ribonucleotide <=> Deamino-NAD+ + Diphosphate in the cytosol. Nicotinate-nucleotide adenylyltransferase (EC 2.7.7.1, 2.7.7.18), encoded by k141_47_71. Rhea 22860, 22861; KEGG R03005; MetaNetX MNXR101978.
- GTP + H2O => GDP + H+ + Phosphate in the cytosol. Nucleoside-triphosphatase (GTP) (EC 3.6.1.15, 3.6.1.5, 3.6.5.1, 3.6.5.2, 3.6.5.3, 3.6.5.4, 3.6.5.5, 3.6.5.6), encoded by k141_25_151 or k141_33_145 or k141_51_37 or (k141_33_144 and k141_33_145). Rhea 19669, 19670; KEGG R00335; MetaNetX MNXR102043.
- GTP + H2O => GMP + H+ + Diphosphate in the cytosol. Nucleoside triphosphate pyrophosphorylase (gtp) (EC 3.6.1.-, 3.6.1.8, 3.6.1.9), encoded by k141_50_38 or k141_51_160. Rhea 29391, 29392; KEGG R00426; MetaNetX MNXR102052.
- GTP + H2O => Guanosine + Inorganic triphosphate in the cytosol. Nucleoside triphosphate tripolyhydrolase, encoded by k141_33_181. Rhea 30559, 30560; MetaNetX MNXR102058.
- H+ + Phosphoenolpyruvate + UDP => Pyruvate + UTP in the cytosol. Pyruvate kinase(2) (EC 2.7.1.40), encoded by k141_15_25. KEGG R00659; MetaNetX MNXR103372.
- GDP + H+ + Phosphoenolpyruvate => GTP + Pyruvate in the cytosol. Pyruvate kinase(3) (EC 2.7.1.40), encoded by k141_15_25. Rhea 30295, 30296; KEGG R00430; MetaNetX MNXR100460.
- ADP + Reduced thioredoxin => DADP + H2O + Oxidized thioredoxin in the cytosol. Ribonucleoside-diphosphate reductase (ADP) (EC 1.17.4.1), encoded by k141_14_11. KEGG R02017; MetaNetX MNXR104060.
- GDP + Reduced thioredoxin => DGDP + H2O + Oxidized thioredoxin in the cytosol. Ribonucleoside-diphosphate reductase (GDP) (EC 1.17.4.1), encoded by k141_14_11. KEGG R02019; MetaNetX MNXR104062.
- ATP + DGMP <=> ADP + DGDP in the cytosol. Deoxyguanylate kinase (dGMP:ATP) (EC 2.7.4.12, 2.7.4.13, 2.7.4.8), encoded by k141_33_138. Rhea 12697, 12698; KEGG R02090; MetaNetX MNXR97320.
- ATP + DGDP <=> ADP + DGTP in the cytosol. Nucleoside-diphosphate kinase (ATP:dGDP) (EC 2.7.4.6), encoded by k141_51_49. Rhea 27690, 27691; KEGG R01857; MetaNetX MNXR96118.
- DGTP + H2O => DGMP + H+ + Diphosphate in the cytosol. Nucleoside triphosphate pyrophosphorylase (dgtp) (EC 3.6.1.-, 3.6.1.19, 3.6.1.9), encoded by k141_50_38 or k141_51_160. Rhea 28362, 28363; KEGG R01855; MetaNetX MNXR102049.
- DGTP + H2O => Deoxyguanosine + Inorganic triphosphate in the cytosol. Nucleoside triphosphate tripolyhydrolase (EC 3.1.5.1), encoded by k141_33_181. Rhea 15193, 15194; KEGG R01856; MetaNetX MNXR102057.
- Reduced thioredoxin + UDP => DUDP + H2O + Oxidized thioredoxin in the cytosol. Ribonucleoside-diphosphate reductase (UDP) (EC 1.17.4.1), encoded by k141_14_11. KEGG R02018; MetaNetX MNXR104066.
- ATP + Reduced thioredoxin => DATP + H2O + Oxidized thioredoxin in the cytosol. Ribonucleoside triphosphate reductase  ATP (EC 1.17.4.2), encoded by k141_14_11 or k141_50_26 or (k141_50_25 and k141_50_26). KEGG R02014; MetaNetX MNXR104070.
- ATP + Flavodoxin (reduced) - obsolete => DATP + Flavodoxin (oxidized) - obsolete + H2O in the cytosol. Ribonucleoside-triphosphate reductase (ATP) (flavodoxin), encoded by k141_50_26 or (k141_50_25 and k141_50_26). MetaNetX MNXR104071.
- GTP + Reduced thioredoxin => DGTP + H2O + Oxidized thioredoxin in the cytosol. Ribonucleoside triphosphate reductase  GTP (EC 1.17.4.2), encoded by k141_14_11 or k141_50_26 or (k141_50_25 and k141_50_26). KEGG R02020; MetaNetX MNXR104073.
- Flavodoxin (reduced) - obsolete + GTP => DGTP + Flavodoxin (oxidized) - obsolete + H2O in the cytosol. Ribonucleoside-triphosphate reductase (GTP) (flavodoxin), encoded by k141_50_26 or (k141_50_25 and k141_50_26). MetaNetX MNXR104074.
- H2O + Xanthosine => D-Ribose + Xanthine in the cytosol. Xanthosine hydrolase (EC 3.2.2.1), encoded by k141_25_209. Rhea 27994, 27995; KEGG R02143; MetaNetX MNXR105245.

Genes: k141_51_49, k141_33_138, k141_25_73, k141_15_29, k141_23_133, k141_31_21, k141_51_15, k141_34_78, k141_43_12, k141_31_27, k141_33_82, k141_33_90, k141_37_15, k141_51_113, k141_51_224, k141_51_335, k141_25_124, k141_25_39, k141_51_160, k141_25_38, k141_43_9, k141_25_209, k141_37_93, k141_47_71, k141_33_133, k141_25_151, k141_33_145, k141_51_37, k141_33_144, k141_51_161, k141_50_38, k141_33_181, k141_15_25, k141_14_11, k141_50_26, k141_50_25, k141_51_3, k141_23_109, k141_51_259, k141_23_13